One subsystem of AGORA2 Enterococcus faecalis TX0012, a genome-scale metabolic model of Enterococcus faecalis TX0012, version 2.01: 4 reactions and 5 genes.

1. Dimethylallyltranstransferase, EC 2.5.1.1
   Dimethylallyl diphosphate + Isopentenyl diphosphate => Geranyl diphosphate + Diphosphate  (cytosol)
   Genes: HMPREF9499_RS14330 and unknown genes
   Rhea 22411; KEGG R01658; MetaNetX MNXR97512

2. Geranyltranstransferase, EC 2.5.1.10
   Geranyl diphosphate + Isopentenyl diphosphate => Farnesyl diphosphate + Diphosphate  (cytosol)
   Genes: unknown genes and HMPREF9499_RS14330) or HMPREF9499_RS14330
   Rhea 19364; KEGG R02003; MetaNetX MNXR99634

3. Farnesyltranstransferase, EC 2.5.1.29
   Farnesyl diphosphate + Isopentenyl diphosphate => 2-trans,6-trans,10-trans-geranylgeranyl diphosphate(3-) + Diphosphate  (cytosol)
   Genes: (HMPREF9499_RS15800 or HMPREF9499_RS08050) or HMPREF9499_RS08045
   MetaNetX MNXR55435

4. Farnesyltranstransferase (Trans, Trans, Cis-Geranylgeranyl Diphosphate-Generating), EC 2.5.1.-
   Farnesyl diphosphate + Isopentenyl diphosphate => Diphosphate + trans,trans,cis-Geranylgeranyl diphosphate  (cytosol)
   Genes: HMPREF9499_RS11990
   MetaNetX MNXR99666

Subsystem: Cholesterol metabolism